One subsystem of Microcystis_aeruginosa_PCC_7941_net_KBase_model (jackmeersman/ComputationalBiologyResearch), a genome-scale metabolic model of Microcystis aeruginosa PCC 7941: 7 reactions and 5 genes.
The model file names no subsystems; reactions are grouped by the subsystem or pathway that their identifiers have in BiGG, VMH, KEGG or MetaCyc, so a group may be only a fragment of its pathway.

1. UDP N acetylmuramoyl L alanyl D glutamate L lysine gamma ligase ADP forming, EC 6.3.2.7
   ATP + L-Lysine + UDP-N-acetylmuramoyl-L-alanyl-D-glutamate ⇌ ADP + Phosphate + H+ + UDP-N-acetylmuramoyl-L-alanyl-D-glutamyl-L-lysine  (cytosol_0)
   Genes: kb|g.26112.CDS.3865

2. Undecaprenyl-diphosphate phosphohydrolase, EC 3.6.1.27
   H2O + Bactoprenyl diphosphate → Phosphate + 2 H+ + Undecaprenylphosphate  (cytosol_0)
   Genes: kb|g.26112.CDS.579

3. UDPMurAcoyl L Ala D gamma Glu L Lys D Ala D Ala undecaprenyl phosphate phospho N acetylmuramoyl pentapeptide transferase, EC 2.7.8.13
   Undecaprenylphosphate + UDPMurAc(oyl-L-Ala-D-gamma-Glu-L-Lys-D-Ala-D-Ala) ⇌ UMP + MurAc(oyl-L-Ala-D-gamma-Glu-L-Lys-D-Ala-D-Ala)-diphospho- undecaprenol  (cytosol_0)
   Genes: kb|g.26112.CDS.4862

4. UDP N acetylmuramoyl L alanyl gamma D glutamyl meso 2 6 diaminopimeloyl D alanyl D alanine undecaprenyl phosphate phospho N acetylmuramoyl pentapeptide transferase, EC 2.7.8.13
   Undecaprenylphosphate + UDP-N-acetylmuramoyl-L-alanyl-D-glutamyl-6-carboxy-L-lysyl-D-alanyl- D-alanine ⇌ UMP + Undecaprenyl-diphospho-N-acetylmuramoyl-L-alanyl-D-glutamyl-meso-2-6-diaminopimeloyl-D-alanyl-D-alanine  (cytosol_0)
   Genes: kb|g.26112.CDS.4862

5. UDP N acetyl D glucosamine undecaprenyl diphospho N acetylmuramoyl L alanyl gamma D glutamyl meso 2 6 diaminopimeloyl D alanyl D alanine 4 beta N acetylglucosaminlytransferase, EC 2.4.1.227
   UDP-N-acetylglucosamine + Undecaprenyl-diphospho-N-acetylmuramoyl-L-alanyl-D-glutamyl-meso-2-6-diaminopimeloyl-D-alanyl-D-alanine ⇌ UDP + Undecaprenyl-diphospho-N-acetylmuramoyl--N-acetylglucosamine-L-ala-D-glu-meso-2-6-diaminopimeloyl-D-ala-D-ala  (cytosol_0)
   Genes: kb|g.26112.CDS.265

6. UDP N acetyl D glucosamine N acetyl alpha D muramyloyl L Ala gamma D Glu L Lys D Ala D Ala diphosphoundecaprenol 4 beta N acetylglucosaminlytransferase, EC 2.4.1.227
   UDP-N-acetylglucosamine + MurAc(oyl-L-Ala-D-gamma-Glu-L-Lys-D-Ala-D-Ala)-diphospho- undecaprenol ⇌ UDP + Undecaprenyl-diphospho-N-acetylmuramoyl-(N-acetylglucosamine)-L-alanyl-gamma-D-glutamyl-L-lysyl-D-alanyl-D-alanine  (cytosol_0)
   Genes: kb|g.26112.CDS.265

7. Undecaprenyl diphospho N acetylmuramoyl N acetylglucosamine L alanyl gamma D glutamyl L lysyl D alanyl D alanine ammonia ligase ADP forming, EC 6.3.5.-
   ATP + NH3 + Undecaprenyl-diphospho-N-acetylmuramoyl-(N-acetylglucosamine)-L-alanyl-gamma-D-glutamyl-L-lysyl-D-alanyl-D-alanine → ADP + Phosphate + H+ + Undecaprenyl-diphospho-N-acetylmuramoyl-(N-acetylglucosamine)-L-alanyl-D-isoglutaminyl-L-lysyl-D-alanyl-D-alanine  (cytosol_0)
   Genes: kb|g.26112.CDS.2433

Subsystem: Peptidoglycan biosynthesis